glucosinolate biosynthesis from homomethionine in an organism or community that the file does not name
Subsystem of filtered-Reactions.tbl (DriesClose/Validation-PaRMMoSaHN), a genome-scale metabolic model of an organism or community that the file does not name. It holds 7 reactions and 3 genes.

- H2O + L-Cysteine -> Pyruvate + H+ + NH3 + H2S in the cytosol. L-Cysteine hydrogen-sulfide-lyase (deaminating; pyruvate-forming) (EC 4.4.1.1, 4.2.1.15), encoded by KMAKEL_01360 or KMAKEL_02960 or KMAKEL_12675.
- H2O + L-Cystine <-> Pyruvate + NH3 + Thiocysteine in the cytosol. L-Cystine L-Cysteine-lyase (deaminating) (EC 4.4.1.1, 4.2.1.15), encoded by KMAKEL_01360 or KMAKEL_02960 or KMAKEL_12675.
- H2O + Cystathionine -> Pyruvate + NH3 + Homocysteine in the cytosol. Cystathionine L-homocysteine-lyase (deaminating) (EC 4.4.1.13, 4.4.1.6, 4.4.1.8), encoded by KMAKEL_01360 or KMAKEL_12675.
- H2O + Selenocystathionine -> Pyruvate + NH3 + Selenohomocysteine in the cytosol. Selenocystathionine L-homocysteine-lyase (deaminating) (EC 4.4.1.13, 4.4.1.6, 4.4.1.8), encoded by KMAKEL_01360 or KMAKEL_12675.
- H+ + H2O + S-Alkyl-L-cysteine -> Pyruvate + NH3 + Alkyl thiol in the cytosol. S-Alkyl-L-cysteine alkylthiol-lyase (deaminating) (EC 4.4.1.13, 4.4.1.6, 4.4.1.8), encoded by KMAKEL_01360 or KMAKEL_12675.
- H+ + H2O + S-Aryl-L-cysteine -> Pyruvate + NH3 + RSH in the cytosol. RS-CH2-CH(NH3+)COO- thiol-lyase (deaminating) (EC 4.4.1.13, 4.4.1.6, 4.4.1.8), encoded by KMAKEL_01360 or KMAKEL_12675.
- H2O + (2R)-2-azaniumyl-4-{[(2R)-2-azaniumyl-2-carboxylatoethyl]sulfanyl}butanoate -> Pyruvate + NH3 + Homocysteine in the cytosol. L-cystathionine L-homocysteine-lyase (deaminating; pyruvate-forming) (EC 4.4.1.13, 4.4.1.6, 4.4.1.8), encoded by KMAKEL_01360 or KMAKEL_12675.